A KEGG organism pathway
Organism: Methanosarcina barkeri 3 (Prokaryotes > Archaea > Methanobacteriota > Methanosarcina)
The steps and any description are KEGG's general ones. This genome's genes are matched to them by orthology.

## Reaction sequence 1
1) Pyruvate => (R)-2-Methylmalate. Acetyl-CoA + Pyruvate + H2O <=> (R)-2-Methylmalate + CoA (R07399, EC 2.3.3.21). Catalysed by (R)-citramalate synthase: MSBR3_2727.
2) (R)-2-Methylmalate <=> 2-Methylmaleate. (R)-2-Methylmalate <=> 2-Methylmaleate + H2O (R03896, EC 4.2.1.35). Catalysed by 3-isopropylmalate/(R)-2-methylmalate dehydratase large subunit: MSBR3_1073; 3-isopropylmalate/(R)-2-methylmalate dehydratase small subunit: MSBR3_2221.
3) 2-Methylmaleate <=> D-erythro-3-Methylmalate. 2-Methylmaleate + H2O <=> D-erythro-3-Methylmalate (R03898, EC 4.2.1.35). Catalysed by 3-isopropylmalate/(R)-2-methylmalate dehydratase large subunit: MSBR3_1073; 3-isopropylmalate/(R)-2-methylmalate dehydratase small subunit: MSBR3_2221.
4) D-erythro-3-Methylmalate <=> 2-Oxobutanoate. 2-Oxobutanoate + CO2 + NADH + H+ <=> D-erythro-3-Methylmalate + NAD+ (R00994, EC 1.1.1.85). Catalysed by 3-isopropylmalate dehydrogenase: MSBR3_2222.

## Further reactions
- Pyruvate => (S)-2-Acetolactate. (S)-2-Acetolactate + CO2 <=> 2 Pyruvate (R00226, EC 2.2.1.6). Catalysed by acetolactate synthase I/II/III large subunit: MSBR3_2728, MSBR3_2730, MSBR3_0285; acetolactate synthase I/III small subunit: MSBR3_2729, MSBR3_2731.

The pathway described above: C5-Branched dibasic acid metabolism - Methanosarcina barkeri 3
KEGG pathway mbak00660
Class: Metabolism > Carbohydrate metabolism

## Modules complete in this genome
- Isoleucine biosynthesis, pyruvate => 2-oxobutanoate (M00535)
